Path2Models BMID000000140777: Inositol phosphate metabolism
Organism: Mycobacterium bovis (strain ATCC BAA-935 / AF2122/97)
8 reactions and 6 genes.
The model assigns no subsystems; reactions are grouped by the KEGG pathway of their KEGG reaction, so a group may be only a fragment of its pathway. Arrows are two-way because the pipeline did not curate directions.

1. D-glyceraldehyde-3-phosphate aldose-ketose-isomerase, EC 5.3.1.1
   glycerone phosphate <-> D-glyceraldehyde 3-phosphate  (intracellular)
   Genes: Mb1473

2. 1D-myo-inositol-3-phosphate lyase (isomerizing), EC 5.5.1.4
   beta-D-glucose 6-phosphate(2-) <-> 1D-myo-inositol 3-phosphate(2-)  (intracellular)
   Genes: Mb0047c

3. 1D-myo-Inositol 3-phosphate phosphohydrolase, EC 3.1.3.25
   H2O + 1D-myo-inositol 3-phosphate(2-) <-> myo-inositol + phosphate  (intracellular)
   Genes: Mb1630 or Mb2720c

4. 1D-myo-Inositol 4-phosphate phosphohydrolase, EC 3.1.3.25
   H2O + 1D-myo-inositol 4-phosphate(2-) <-> myo-inositol + phosphate  (intracellular)
   Genes: Mb1630 or Mb2720c

5. 1D-myo-Inositol 1-phosphate phosphohydrolase, EC 3.1.3.25
   H2O + 1D-myo-inositol 1-phosphate(2-) <-> myo-inositol + phosphate  (intracellular)
   Genes: Mb1630 or Mb2720c

6. 1-Phosphatidyl-D-myo-inositol inositolphosphohydrolase, EC 3.1.4.3, 4.6.1.13
   H2O + a 1-phosphatidyl-1D-myo-inositol <-> 1,2-diacyl-sn-glycerol + 1D-myo-inositol 1-phosphate(2-)  (intracellular)
   Genes: Mb1784c

7. 3-Oxopropanoate:NAD+ oxidoreductase (decarboxylating, CoA-acetylating), EC 1.2.1.-, 1.2.1.18, 1.2.1.27
   CoA + 3-oxopropanoate + NAD(+) <-> NADH(2-) + CO(2) + acetyl-CoA(4-)  (intracellular)
   Genes: Mb0775c

8. 3-Oxopropanoate:NADP+ oxidoreductase (decarboxylating, CoA-acetylating), EC 1.2.1.-, 1.2.1.18
   CO(2) + acetyl-CoA(4-) + NADPH <-> CoA + 3-oxopropanoate + NADP(+)  (intracellular)
   Genes: Mb0775c